Glyoxylate and dicarboxylate metabolism in Klebsiella pneumoniae subsp pneumoniae ST512 K30BO
Subsystem of AGORA2 Klebsiella pneumoniae subsp pneumoniae ST512 K30BO, a genome-scale metabolic model of Klebsiella pneumoniae subsp pneumoniae ST512 K30BO, version 2.01. It holds 18 reactions and 46 genes.
Reactions are grouped by the subsystem they have in other AGORA2 strains.

- 2-Hydroxy-3-oxoadipate + CO2 ⇌ 2-Oxoglutarate + glyoxylate + H+ in the cytoplasm. 2-Hydroxy-3-oxoadipate glyoxylate-lyase (carboxylating), encoded by BN18_RS24720 or WP_032457522.1.
- glyoxylate + H2O + NAD+ → 2 H+ + NADH + oxalate(2-) in the cytoplasm. Glyoxylate Oxidase, encoded by WP_002915818.1 or WP_004151810.1 or WP_004151779.1 or BN18_RS01065 or WP_004220357.1 or WP_004151035.1 or BN18_RS12170 or BN18_RS04210 or WP_004152003.1.
- CoA + H+ + L-malate ⇌ Acetyl-CoA + glyoxylate + H2O in the cytoplasm. Glyoxylate synthase, reversible (EC 2.3.3.9), encoded by BN18_RS12360.
- glyoxylate + H+ + NADH → glycolate + NAD+ in the cytoplasm. Glycolate dehydrogenase (NAD) (EC 1.1.1.26), encoded by WP_002901726.1 and unknown gene.
- glyoxylate + H+ + NADPH → glycolate + NADP+ in the cytoplasm. Glycolate Dehydrogenase (NADP) (EC 1.1.1.79), encoded by WP_002901726.1 and unknown gene.
- DMF|N,N-Dimethylmethanamide|N,N-Dimethylformamide + H2O ⇌ Dimethylamine + Formate in the cytoplasm. N,N-Dimethylformamide amidohydrolase, encoded by BN18_RS10215.
- Formate + NAD+ → CO2 + NADH in the cytoplasm. Formate Dehydrogenase (EC 1.2.1.2), encoded by BN18_RS06445 or BN18_RS27650 or BN18_RS06435 or BN18_RS06440 or BN18_RS20935 or BN18_RS28155 or BN18_RS03130 or BN18_RS03140 or BN18_RS03135 or BN18_RS03125.
- Formamide + H2O → Formate + Ammonium in the cytoplasm. formamidase (EC 3.5.1.49), no gene assigned.
- CO2 + glycolaldehyde → H+ + 3-hydroxypyruvate in the cytoplasm. Glycoaldehyde:CO2 ligase (EC 4.1.1.40), encoded by BN18_RS02905 or BN18_RS12545 or WP_002882947.1 or BN18_RS11435 or WP_004143067.1 or WP_002916291.1 or BN18_RS20220.
- 3-hydroxypyruvate ⇌ 2-Hydroxy-3-oxopropanoate in the cytoplasm. hydroxypyruvate isomerase (EC 5.3.1.22), encoded by BN18_RS11035.
- 2-Hydroxy-3-oxopropanoate + H+ + NADH → D-glycerate + NAD+ in the cytoplasm. tartronate semialdehyde reductase irreversible, encoded by BN18_RS16335 or WP_002917952.1 or BN18_RS16335 or WP_002917952.1.
- ATP + D-glycerate → D-Glycerate 2-phosphate + ADP + H+ in the cytoplasm. Glycerate Kinase (EC 2.7.1.165, 2.7.1.31), encoded by WP_002907739.1 or BN18_RS11575 or BN18_RS13165.
- H+ + L-tartrate ⇌ CO2 + D-glycerate in the cytoplasm. (R,R)-tartrate carboxy-lyase (D-glycerate-forming) (EC 4.1.1.73), encoded by (BN18_RS23385 or BN18_RS00995) and (BN18_RS23385 or BN18_RS00995).
- 2-Hydroxy-3-oxopropanoate + H+ + NADPH ⇌ D-glycerate + NADP+ in the cytoplasm. tartronate semialdehyde reductase, NADP (EC 1.1.1.60), encoded by WP_002917952.1 or BN18_RS16335 or WP_002917952.1 or BN18_RS16335.
- H+ + (S)-lactaldehyde + NADH ⇌ (S)-propane-1,2-diol + NAD+ in the cytoplasm. lacaldehyde reductase (S-propane-1,2-diol forming) (EC 1.1.1.77), encoded by WP_004219276.1 or WP_002882871.1 or BN18_RS09755 or WP_002882871.1 or WP_004219276.1 or BN18_RS09755.
- 2-phosphonatoglycolate(3-) + H2O → glycolate + phosphate in the cytoplasm. Phosphoglycolate Phosphatase (EC 3.1.3.18), encoded by BN18_RS15240 or WP_002920257.1.
- NAD+ + L-tartrate ⇌ H+ + NADH + Oxaloglycolate in the cytoplasm. tartrate dehydrogenase (EC 1.1.1.93), encoded by ((BN18_RS23385 or BN18_RS00995) and (BN18_RS23385 or BN18_RS00995)) or BN18_RS23385 or WP_002901724.1 or WP_002898577.1 or BN18_RS00995.
- NAD+ + meso-Tartrate ⇌ H+ + NADH + Oxaloglycolate in the cytoplasm. meso-Tartaric acid:NAD+ oxidoreductase (EC 1.1.1.93), encoded by ((BN18_RS23385 or BN18_RS00995) and (BN18_RS00995 or BN18_RS23385)) or WP_002901724.1 or WP_002898577.1 or BN18_RS00995 or BN18_RS23385.

Genes: BN18_RS24720, WP_032457522.1, BN18_RS10215, BN18_RS06445, BN18_RS27650, BN18_RS06435, BN18_RS06440, BN18_RS20935, BN18_RS28155, BN18_RS03130, BN18_RS03140, BN18_RS03135, BN18_RS03125, BN18_RS02905, BN18_RS12545, WP_002882947.1, BN18_RS11435, WP_004143067.1, WP_002916291.1, BN18_RS20220, WP_002915818.1, WP_004151810.1, WP_004151779.1, BN18_RS01065, WP_004220357.1, WP_004151035.1, BN18_RS12170, BN18_RS04210, WP_004152003.1, BN18_RS12360, WP_002907739.1, BN18_RS11575, BN18_RS13165, WP_002901726.1, BN18_RS11035, WP_004219276.1, WP_002882871.1, BN18_RS09755, BN18_RS15240, WP_002920257.1, BN18_RS23385, BN18_RS00995, WP_002901724.1, WP_002898577.1, BN18_RS16335, WP_002917952.1